Pathway: Steroid degradation - Marinobacter sp. MMG032
KEGG pathway mamm00984
Organism: Marinobacter sp. MMG032 (Prokaryotes > Bacteria > other Gammaproteobacteria > Marinobacter)
The steps and any description are KEGG's general ones. This genome's genes are matched to them by orthology.
Only part of this genome's gene assignments is listed here.
Class: Metabolism > Xenobiotics biodegradation and metabolism

## Reactions
  2-Hydroxy-cis-hex-2,4-dienoate => 4-Hydroxy-2-oxohexanoic acid. 2-Hydroxy-cis-hex-2,4-dienoate + H2O <=> 4-Hydroxy-2-oxohexanoic acid (R05864, EC 4.2.1.132). Catalysed by 2-oxopent-4-enoate/cis-2-oxohex-4-enoate hydratase: dmpE (ABNF92_03750), dmpE (ABNF92_09340).
